Methylglyoxal Metabolism in Olsenella profusa F0195
Subsystem of EMBL GEMs Olsenella profusa F0195, a genome-scale metabolic model of Olsenella profusa F0195. It holds 5 reactions and 5 genes.
The model file names no subsystems; reactions are grouped by the subsystem or pathway that their identifiers have in BiGG, VMH, KEGG or MetaCyc, so a group may be only a fragment of its pathway.

- H2O + (R)-S-Lactoylglutathione -> Reduced glutathione + H+ + D-Lactate in the cytosol. Hydroxyacylglutathione hydrolase (EC 3.1.2.6), encoded by WP_021726188.1.
- Dihydroxyacetone phosphate -> Methylglyoxal + Phosphate in the cytosol. Methylglyoxal synthase (EC 4.2.3.3), spontaneous (no gene).
- H+ + Methylglyoxal + NADPH -> Acetol + NADP+ in the cytosol. Aldose reductase (methylglyoxal) (EC 1.1.1.-), encoded by WP_021724889.1 or WP_021727252.1.
- H+ + Methylglyoxal + NADH -> D-Lactaldehyde + NAD+ in the cytosol. D-Lactaldehyde:NAD+ 1-oxidoreductase (EC 1.1.1.79), encoded by WP_021727471.1.
- H+ + D-Lactaldehyde + NADH <-> (R)-Propane-1,2-diol + NAD+ in the cytosol. Lacaldehyde reductase (R-propane-1,2-diol forming) (EC 1.1.1.77), encoded by WP_084620945.1.

Genes: WP_021724889.1, WP_021727252.1, WP_021726188.1, WP_021727471.1, WP_084620945.1